AGORA2 Salmonella enterica subsp enterica serovar Enteritidis str 629164 26: Drug metabolism
Organism: Salmonella enterica subsp enterica serovar Enteritidis str 629164 26
11 reactions and 2 genes.

1. 5-aminosalicylic acid acetylation (AC5ASAc)
   5-Aminosalicylic Acid (Mesalamine) + Acetyl-CoA -> N-Acetyl-5-Aminosalicylic Acid + CoA  (cytosol)
   Genes: 910416.3.2134_48.peg

2. Chloramphenicol Microbiota nitroreduction, periplasmatic (CAP_NRepp)
   Chloramphenicol [periplasm] + H+ [cytosol] + NADPH [cytosol] <-> H2O [cytosol] + NADP+ [cytosol] + Nitrosochloramphenicol [periplasm]

3. Cytochrome Cbb3 oxidase (Ubiquinol), periplasmatic (CCOuqpp)
   4 H+ [cytosol] + 0.5 O2 [cytosol] + Ubiquinol-8 [cytosol] -> H2O [cytosol] + 4 H+ [periplasm] + Ubiquinone-8 [cytosol]

4. Clonazepam Microbiota nitroreduction, periplasmatic (CZP_NRepp)
   Clonazepam [periplasm] + 3 H+ [cytosol] + 3 NADPH [cytosol] <-> 7-Aminoclonazepam [periplasm] + 2 H2O [cytosol] + 3 NADP+ [cytosol]

5. Cytosine Deaminase (5-Fluorocytosine) (FCSND)
   5-Fluorocytosine + H2O + H+ -> 5-Fluorouracil + Ammonium  (cytosol)
   Genes: 910416.3.4575.peg

6. H+/K+ Gastric/Non-Gastric P-ATPase And ABC ATPase, periplasmatic (HKtpp), EC 3.6.3.10, 3.6.3.12
   ATP [cytosol] + H2O [cytosol] + potassium [periplasm] -> ADP [cytosol] + H+ [periplasm] + potassium [cytosol] + phosphate [cytosol]

7. 5-aminosalicylic acid acetylation (ISNZDAc)
   Acetyl-CoA + Isoniazid <-> N-Acetylisoniazid + CoA  (cytosol)
   Genes: 910416.3.2134_48.peg

8. Nitrazepam Microbiota nitroreduction, periplasmatic (NZP_NRepp)
   3 H+ [periplasm] + 3 NADPH [cytosol] + Nitrazepam, Benzalin, Neozepam [periplasm] <-> 7-Amino Nitrozepam [periplasm] + 2 H2O [periplasm] + 3 NADP+ [cytosol]

9. Selenate reductase (2-demethylmenaquinone), periplasmatic (SELRdmqpp)
   2-Demethylmenaquinol 8 [cytosol] + selenate [periplasm] -> 2-Demethylmenaquinone 8 [cytosol] + H2O [periplasm] + selenite [periplasm]

10. Selenate reductase (Menaquinol), periplasmatic (SELRmqpp)
   Menaquinol 8 [cytosol] + selenate [periplasm] -> H2O [periplasm] + Menaquinone 8 [cytosol] + selenite [periplasm]

11. NAD(P) transhydrogenase, periplasmatic (THD2pp), EC 1.6.1.1
   2 H+ [periplasm] + NADH [cytosol] + NADP+ [cytosol] -> 2 H+ [cytosol] + NAD+ [cytosol] + NADPH [cytosol]